2-Oxocarboxylic acid metabolism - Benincasa hispida (wax gourd)
KEGG pathway bhj01210
Organism: Benincasa hispida (wax gourd) (Eukaryotes > Plants > Eudicots > Cucumber family)
Projected from a reference pathway through KEGG orthologs, so not all of it need apply to this organism.
Class: Pathway map

2-Oxocarboxylic acids, also called 2-oxo acids and alpha-keto acids, are the most elementary set of metabolites that includes pyruvate (2-oxopropanoate), 2-oxobutanoate, oxaloacetate (2-oxosuccinate) and 2-oxoglutarate. This diagram illustrates the architecture of chain extension and modification reaction modules for 2-oxocarboxylic acids. The chain extension module RM001 is a tricarboxylic pathway where acetyl-CoA derived carbon is used to extend the chain length by one. The chain modification modules RM002 (including RM032) and RM033, together with a reductive amination step (RC00006 or RC00036), generate basic and branched-chain amino acids, respectively. The modification module RM030 is used in the biosynthesis of glucosinolates, a class of plant secondary metabolites, for conversion to oxime followed by addition of thio-glucose moiety. Furthermore, the chain extension from 2-oxoadipate to 2-oxosuberate is followed by coenzyme B biosynthesis in methonogenic archaea.

Valine/isoleucine biosynthesis, pyruvate => valine / 2-oxobutanoate => isoleucine (module M00019, complete in this genome)
1) Pyruvate => (S)-2-Acetolactate. (S)-2-Acetolactate + CO2 <=> 2 Pyruvate (R00226, EC 2.2.1.6). Catalysed by acetolactate synthase I/II/III large subunit: CSR1 (120071016); acetolactate synthase I/III small subunit: 120071714, 120077065.
2) (S)-2-Acetolactate <=> 3-Hydroxy-3-methyl-2-oxobutanoic acid (R05071, EC 1.1.1.86). Catalysed by ketol-acid reductoisomerase: 120078013.
3) 3-Hydroxy-3-methyl-2-oxobutanoic acid => (R)-2,3-Dihydroxy-3-methylbutanoate. (R)-2,3-Dihydroxy-3-methylbutanoate + NADP+ <=> 3-Hydroxy-3-methyl-2-oxobutanoic acid + NADPH + H+ (R04440, EC 1.1.1.86). Catalysed by ketol-acid reductoisomerase: 120078013.
  Alternative to steps 2-3: (S)-2-Acetolactate => (R)-2,3-Dihydroxy-3-methylbutanoate. (R)-2,3-Dihydroxy-3-methylbutanoate + NADP+ <=> (S)-2-Acetolactate + NADPH + H+ (R04439, EC 1.1.1.86). Catalysed by ketol-acid reductoisomerase: 120078013.
4) (R)-2,3-Dihydroxy-3-methylbutanoate => 3-Methyl-2-oxobutanoic acid. (R)-2,3-Dihydroxy-3-methylbutanoate <=> 3-Methyl-2-oxobutanoic acid + H2O (R04441, EC 4.2.1.9). Catalysed by dihydroxy-acid dehydratase: 120091073.
5) 3-Methyl-2-oxobutanoic acid <=> L-Valine. L-Valine + 2-Oxoglutarate <=> 3-Methyl-2-oxobutanoic acid + L-Glutamate (R01214, EC 2.6.1.42). Catalysed by branched-chain amino acid aminotransferase: 120073149, 120075071.
6) New starting compound: 2-Oxobutanoate => (S)-2-Aceto-2-hydroxybutanoate. Pyruvate + 2-Oxobutanoate <=> (S)-2-Aceto-2-hydroxybutanoate + CO2 (R08648, EC 2.2.1.6). Catalysed by acetolactate synthase I/II/III large subunit: CSR1; acetolactate synthase I/III small subunit: 120071714, 120077065.
7) (S)-2-Aceto-2-hydroxybutanoate <=> (R)-3-Hydroxy-3-methyl-2-oxopentanoate (R05069, EC 1.1.1.86). Catalysed by ketol-acid reductoisomerase: 120078013.
8) (R)-3-Hydroxy-3-methyl-2-oxopentanoate => (R)-2,3-Dihydroxy-3-methylpentanoate. (R)-2,3-Dihydroxy-3-methylpentanoate + NADP+ <=> (R)-3-Hydroxy-3-methyl-2-oxopentanoate + NADPH + H+ (R05068, EC 1.1.1.86). Catalysed by ketol-acid reductoisomerase: 120078013.
9) (R)-2,3-Dihydroxy-3-methylpentanoate => (S)-3-Methyl-2-oxopentanoic acid. (R)-2,3-Dihydroxy-3-methylpentanoate <=> (S)-3-Methyl-2-oxopentanoic acid + H2O (R05070, EC 4.2.1.9). Catalysed by dihydroxy-acid dehydratase: 120091073.
10) (S)-3-Methyl-2-oxopentanoic acid <=> L-Isoleucine. L-Isoleucine + 2-Oxoglutarate <=> (S)-3-Methyl-2-oxopentanoic acid + L-Glutamate (R02199, EC 2.6.1.42). Catalysed by branched-chain amino acid aminotransferase: 120073149, 120075071.

Citrate cycle, first carbon oxidation, oxaloacetate => 2-oxoglutarate (module M00010, complete in this genome)
1) Oxaloacetate + Acetyl-CoA => Citrate. Citrate + CoA <=> Acetyl-CoA + H2O + Oxaloacetate (R00351, EC 2.3.3.1). Catalysed by citrate synthase: ATCS (120086860), 120087617.
2) Citrate => Isocitrate. Citrate <=> cis-Aconitate + H2O (R01325, EC 4.2.1.3). Catalysed by aconitate hydratase: 120073411, 120077780. Then: Isocitrate <=> cis-Aconitate + H2O (R01900, EC 4.2.1.3). Catalysed by aconitate hydratase: 120073411, 120077780. Alternatively: Citrate <=> Isocitrate (R01324, EC 4.2.1.3). Catalysed by aconitate hydratase: 120073411, 120077780.
3) Isocitrate => 2-Oxoglutarate. Isocitrate + NADP+ <=> Oxalosuccinate + NADPH + H+ (R01899, EC 1.1.1.42). Catalysed by isocitrate dehydrogenase: 120067122, 120080113. Then: Oxalosuccinate <=> 2-Oxoglutarate + CO2 (R00268, EC 1.1.1.42). Catalysed by isocitrate dehydrogenase: 120067122, 120080113. Alternatively: Isocitrate + NADP+ <=> 2-Oxoglutarate + CO2 + NADPH + H+ (R00267, EC 1.1.1.42). Catalysed by isocitrate dehydrogenase: 120067122, 120080113. Alternatively: Isocitrate + NAD+ <=> 2-Oxoglutarate + CO2 + NADH + H+ (R00709, EC 1.1.1.41). Catalysed by isocitrate dehydrogenase (NAD+): 120073457, 120073744, IDH-V (120074358), 120089272.

Ornithine biosynthesis, glutamate => ornithine (module M00028, complete in this genome)
1) L-Glutamate => N-Acetyl-L-glutamate. Acetyl-CoA + L-Glutamate <=> CoA + N-Acetyl-L-glutamate (R00259, EC 2.3.1.1). Catalysed by glutamate N-acetyltransferase / amino-acid N-acetyltransferase: 120090338; amino-acid N-acetyltransferase: 120072981.
2) N-Acetyl-L-glutamate => N-Acetyl-L-glutamate 5-phosphate. ATP + N-Acetyl-L-glutamate <=> ADP + N-Acetyl-L-glutamate 5-phosphate (R02649, EC 2.7.2.8). Catalysed by acetylglutamate kinase: NAGK (120076703).
3) N-Acetyl-L-glutamate 5-phosphate => N-Acetyl-L-glutamate 5-semialdehyde. N-Acetyl-L-glutamate 5-semialdehyde + Orthophosphate + NADP+ <=> N-Acetyl-L-glutamate 5-phosphate + NADPH + H+ (R03443, EC 1.2.1.38). Catalysed by N-acetyl-gamma-glutamyl-phosphate reductase: 120088378.
4) N-Acetyl-L-glutamate 5-semialdehyde => N-Acetylornithine. N-Acetylornithine + 2-Oxoglutarate <=> N-Acetyl-L-glutamate 5-semialdehyde + L-Glutamate (R02283, EC 2.6.1.11). Catalysed by acetylornithine aminotransferase: WIN1 (120085650).
5) N-Acetylornithine => L-Ornithine. N-Acetylornithine + H2O <=> Acetate + L-Ornithine (R00669, EC 3.5.1.14, 3.5.1.16). Catalysed by acetylornithine deacetylase: 120077681, 120078212, 120078764; aminoacylase: AQI (120069053), 120071486. Alternatively: N-Acetylornithine + L-Glutamate <=> L-Ornithine + N-Acetyl-L-glutamate (R02282, EC 2.3.1.35). Catalysed by glutamate N-acetyltransferase / amino-acid N-acetyltransferase: 120090338.

Leucine biosynthesis, 2-oxoisovalerate => 2-oxoisocaproate (module M00432, complete in this genome)
1) 3-Methyl-2-oxobutanoic acid + Acetyl-CoA => alpha-Isopropylmalate. alpha-Isopropylmalate + CoA <=> Acetyl-CoA + 3-Methyl-2-oxobutanoic acid + H2O (R01213, EC 2.3.3.13). Catalysed by 2-isopropylmalate synthase: 120067890.
2) alpha-Isopropylmalate => (2R,3S)-3-Isopropylmalate. alpha-Isopropylmalate <=> 2-Isopropylmaleate + H2O (R03968, EC 4.2.1.33). Catalysed by 3-isopropylmalate/(R)-2-methylmalate dehydratase large subunit: IIL1 (120077658); 3-isopropylmalate/(R)-2-methylmalate dehydratase small subunit: 120068432. Then: (2R,3S)-3-Isopropylmalate <=> 2-Isopropylmaleate + H2O (R04001, EC 4.2.1.33). Catalysed by 3-isopropylmalate/(R)-2-methylmalate dehydratase large subunit: IIL1; 3-isopropylmalate/(R)-2-methylmalate dehydratase small subunit: 120068432.
3) (2R,3S)-3-Isopropylmalate => 4-Methyl-2-oxopentanoate. (2R,3S)-3-Isopropylmalate + NAD+ <=> (2S)-2-Isopropyl-3-oxosuccinate + NADH + H+ (R04426, EC 1.1.1.85). Catalysed by 3-isopropylmalate dehydrogenase: 120082624. Then: 4-Methyl-2-oxopentanoate + CO2 <=> (2S)-2-Isopropyl-3-oxosuccinate (R01652). Non-enzymatic.

Isoleucine biosynthesis, pyruvate => 2-oxobutanoate (module M00535, partly present)
1) Pyruvate => (R)-2-Methylmalate. Reaction R07399. No gene is listed for this step.
2) (R)-2-Methylmalate => 2-Methylmaleate. (R)-2-Methylmalate <=> 2-Methylmaleate + H2O (R03896, EC 4.2.1.35). Catalysed by 3-isopropylmalate/(R)-2-methylmalate dehydratase large subunit: IIL1; 3-isopropylmalate/(R)-2-methylmalate dehydratase small subunit: 120068432.
3) 2-Methylmaleate => D-erythro-3-Methylmalate. 2-Methylmaleate + H2O <=> D-erythro-3-Methylmalate (R03898, EC 4.2.1.35). Catalysed by 3-isopropylmalate/(R)-2-methylmalate dehydratase large subunit: IIL1; 3-isopropylmalate/(R)-2-methylmalate dehydratase small subunit: 120068432.
4) D-erythro-3-Methylmalate => 2-Oxobutanoate. 2-Oxobutanoate + CO2 + NADH + H+ <=> D-erythro-3-Methylmalate + NAD+ (R00994, EC 1.1.1.85). Catalysed by 3-isopropylmalate dehydrogenase: 120082624.

Further reactions
  L-Aspartate => 4-Phospho-L-aspartate. ATP + L-Aspartate <=> ADP + 4-Phospho-L-aspartate (R00480, EC 2.7.2.4). Catalysed by aspartate kinase: 120067707.
  4-Phospho-L-aspartate => L-Aspartate 4-semialdehyde. L-Aspartate 4-semialdehyde + Orthophosphate + NADP+ <=> 4-Phospho-L-aspartate + NADPH + H+ (R02291, EC 1.2.1.11). Catalysed by aspartate-semialdehyde dehydrogenase: 120080826.
  2-Oxoglutarate <=> L-Glutamate. L-Alanine + 2-Oxoglutarate <=> Pyruvate + L-Glutamate (R00258, EC 2.6.1.2). Catalysed by alanine transaminase: 120085829, ALAAT2 (120087137); glutamate--glyoxylate aminotransferase: 120076884, 120081674, 120081935.
  Links 2-Oxoglutarate + L-Phenylalanine and L-Glutamate + Phenylpyruvate. L-Phenylalanine + 2-Oxoglutarate <=> Phenylpyruvate + L-Glutamate (R00694, EC 2.6.1.1). Catalysed by aspartate aminotransferase, chloroplastic: ASP5 (120074959); aspartate aminotransferase, cytoplasmic: ASP3 (120085573); aspartate aminotransferase, mitochondrial: 120073366, ASP1 (120077890).
  Links 2-Oxoglutarate + L-Tyrosine and L-Glutamate + 3-(4-Hydroxyphenyl)pyruvate. L-Tyrosine + 2-Oxoglutarate <=> 3-(4-Hydroxyphenyl)pyruvate + L-Glutamate (R00734, EC 2.6.1.1). Catalysed by aspartate aminotransferase, chloroplastic: ASP5; aspartate aminotransferase, cytoplasmic: ASP3; aspartate aminotransferase, mitochondrial: 120073366, ASP1.
  2-Oxoglutarate => Succinyl-CoA. 2-Oxoglutarate + CoA + NAD+ <=> Succinyl-CoA + CO2 + NADH + H+ (R08549, EC 1.2.1.105). Catalysed by 2-oxoglutarate dehydrogenase E1 component: 120079669, 120081299; dihydrolipoyl dehydrogenase: 120068211, 120068470, 120082158; 2-oxoglutarate dehydrogenase E2 component (dihydrolipoamide succinyltransferase): 120085665.
  2-Oxoadipate => Glutaryl-CoA. 2-Oxoadipate + CoA + NAD+ <=> Glutaryl-CoA + CO2 + NADH + H+ (R01933, EC 1.2.1.-). Catalysed by dihydrolipoyl dehydrogenase: 120068211, 120068470, 120082158; 2-oxoglutarate dehydrogenase E2 component (dihydrolipoamide succinyltransferase): 120085665.
  Pyruvate => Acetyl-CoA. Pyruvate + CoA + NAD+ <=> Acetyl-CoA + CO2 + NADH + H+ (R00209, EC 1.2.1.104). Catalysed by pyruvate dehydrogenase E1 component subunit alpha: 120067765, 120075660, 120080781; pyruvate dehydrogenase E1 component subunit beta: MAB1 (120067922), 120083247; dihydrolipoyl dehydrogenase: 120068211, 120068470, 120082158; pyruvate dehydrogenase E2 component (dihydrolipoyllysine-residue acetyltransferase): LTA3 (120075428), LTA2 (120081681), EMB3003 (120086559), 120090629.
  3-Methyl-2-oxobutanoic acid => 2-Methylpropanoyl-CoA. 3-Methyl-2-oxobutanoic acid + CoA + NAD+ <=> 2-Methylpropanoyl-CoA + CO2 + NADH + H+ (R01210, EC 1.2.1.25). Catalysed by 2-oxoisovalerate dehydrogenase E1 component subunit alpha: 120074774, 120075761; 2-oxoisovalerate dehydrogenase E1 component subunit beta: 120072318; dihydrolipoyl dehydrogenase: 120068211, 120068470, 120082158; 2-oxoisovalerate dehydrogenase E2 component (dihydrolipoyl transacylase): BCE2 (120074321).
  2-Oxobutanoate <=> (S)-2-Aminobutanoate. (S)-2-Aminobutanoate + 2-Oxoglutarate <=> 2-Oxobutanoate + L-Glutamate (R10991, EC 2.6.1.42). Catalysed by branched-chain amino acid aminotransferase: 120073149, 120075071.
  2-Oxobutanoate <=> (S)-2-Aminobutanoate. L-Alanine + 2-Oxobutanoate <=> Pyruvate + (S)-2-Aminobutanoate (R10992, EC 2.6.1.44). Catalysed by alanine-glyoxylate transaminase / (R)-3-amino-2-methylpropionate-pyruvate transaminase: AGT2 (120070257), 120074711.
  (S)-3-Methyl-2-oxopentanoic acid => (S)-2-Methylbutanoyl-CoA. (S)-3-Methyl-2-oxopentanoic acid + CoA + NAD+ <=> (S)-2-Methylbutanoyl-CoA + CO2 + NADH + H+ (R03171, EC 1.2.1.25). Catalysed by 2-oxoisovalerate dehydrogenase E1 component subunit alpha: 120074774, 120075761; 2-oxoisovalerate dehydrogenase E1 component subunit beta: 120072318; dihydrolipoyl dehydrogenase: 120068211, 120068470, 120082158; 2-oxoisovalerate dehydrogenase E2 component (dihydrolipoyl transacylase): BCE2.
  Oxaloacetate <=> L-Aspartate. L-Aspartate + 2-Oxoglutarate <=> Oxaloacetate + L-Glutamate (R00355, EC 2.6.1.1). Catalysed by aspartate aminotransferase, chloroplastic: ASP5; aspartate aminotransferase, cytoplasmic: ASP3; aspartate aminotransferase, mitochondrial: 120073366, ASP1.
  alpha-Isopropylmalate => (2R,3S)-3-Isopropylmalate. (2R,3S)-3-Isopropylmalate <=> alpha-Isopropylmalate (R10170, EC 4.2.1.33). Catalysed by 3-isopropylmalate/(R)-2-methylmalate dehydratase large subunit: IIL1; 3-isopropylmalate/(R)-2-methylmalate dehydratase small subunit: 120068432.
  (2R,3S)-3-Isopropylmalate => 4-Methyl-2-oxopentanoate. (2R,3S)-3-Isopropylmalate + NAD+ <=> 4-Methyl-2-oxopentanoate + CO2 + NADH + H+ (R10052, EC 1.1.1.85). Catalysed by 3-isopropylmalate dehydrogenase: 120082624.
  4-Methyl-2-oxopentanoate <=> L-Leucine. L-Leucine + 2-Oxoglutarate <=> 4-Methyl-2-oxopentanoate + L-Glutamate (R01090, EC 2.6.1.42). Catalysed by branched-chain amino acid aminotransferase: 120073149, 120075071.
  4-Methyl-2-oxopentanoate => 3-Methylbutanoyl-CoA. 4-Methyl-2-oxopentanoate + CoA + NAD+ <=> 3-Methylbutanoyl-CoA + CO2 + NADH + H+ (R01651, EC 1.2.1.25). Catalysed by 2-oxoisovalerate dehydrogenase E1 component subunit alpha: 120074774, 120075761; 2-oxoisovalerate dehydrogenase E1 component subunit beta: 120072318; dihydrolipoyl dehydrogenase: 120068211, 120068470, 120082158; 2-oxoisovalerate dehydrogenase E2 component (dihydrolipoyl transacylase): BCE2.
  L-Alanine <=> Pyruvate. L-Alanine + Glyoxylate <=> Pyruvate + Glycine (R00369, EC 2.6.1.44). Catalysed by alanine-glyoxylate transaminase / (R)-3-amino-2-methylpropionate-pyruvate transaminase: AGT2, 120074711; alanine-glyoxylate transaminase / serine-glyoxylate transaminase / serine-pyruvate transaminase: 120071631, 120088725; glutamate--glyoxylate aminotransferase: 120076884, 120081674, 120081935.
  2-(2'-Methylthio)ethylmalic acid <=> 3-(2'-Methylthio)ethylmalic acid (R08620, EC 4.2.1.170). Catalysed by 3-isopropylmalate/(R)-2-methylmalate dehydratase large subunit: IIL1.
  Links 2-Oxo-5-methylthiopentanoic acid and Homomethionine. 2-Oxo-5-methylthiopentanoic acid + L-Amino acid <=> Homomethionine + 2-Oxo acid (R08622, EC 2.6.1.-). Catalysed by branched-chain amino acid aminotransferase: 120073149, 120075071.
  2-(3'-Methylthio)propylmalic acid <=> 3-(3'-Methylthio)propylmalic acid (R08624, EC 4.2.1.170). Catalysed by 3-isopropylmalate/(R)-2-methylmalate dehydratase large subunit: IIL1.
  Links 2-Oxo-6-methylthiohexanoic acid and Dihomomethionine. 2-Oxo-6-methylthiohexanoic acid + L-Amino acid <=> Dihomomethionine + 2-Oxo acid (R08626, EC 2.6.1.-). Catalysed by branched-chain amino acid aminotransferase: 120073149, 120075071.
  2-(4'-Methylthio)butylmalic acid <=> 3-(4'-Methylthio)butylmalic acid (R08628, EC 4.2.1.170). Catalysed by 3-isopropylmalate/(R)-2-methylmalate dehydratase large subunit: IIL1.
  2-(5'-Methylthio)pentylmalic acid <=> 3-(5'-Methylthio)pentylmalic acid (R08634, EC 4.2.1.170). Catalysed by 3-isopropylmalate/(R)-2-methylmalate dehydratase large subunit: IIL1.
  2-(6'-Methylthio)hexylmalic acid <=> 3-(6'-Methylthio)hexylmalic acid (R08641, EC 4.2.1.170). Catalysed by 3-isopropylmalate/(R)-2-methylmalate dehydratase large subunit: IIL1.
  2-(7'-Methylthio)heptylmalic acid <=> 3-(7'-Methylthio)heptylmalic acid (R08645, EC 4.2.1.170). Catalysed by 3-isopropylmalate/(R)-2-methylmalate dehydratase large subunit: IIL1.

Modules complete in this genome
  Valine/isoleucine biosynthesis, pyruvate => valine / 2-oxobutanoate => isoleucine (M00019)
  Ornithine biosynthesis, glutamate => ornithine (M00028)
  Citrate cycle, first carbon oxidation, oxaloacetate => 2-oxoglutarate (M00010)
  Leucine biosynthesis, 2-oxoisovalerate => 2-oxoisocaproate (M00432)
  Pyruvate oxidation, pyruvate => acetyl-CoA (M00307)
